Synthesis and degradation of ketone bodies in Methylocystis parvus
Subsystem of iMJC1_nov23 (hanepira/GSMM_iMJC1), a genome-scale metabolic model of Methylocystis parvus. It holds 3 reactions and 3 genes.
The model file names no subsystems; reactions are grouped by the subsystem or pathway that their identifiers have in BiGG, VMH, KEGG or MetaCyc, so a group may be only a fragment of its pathway.

- NAD + (R)-3-Hydroxybutanoate <-> NADH + H+ + Acetoacetate in the cytosol_0. 3 Hydroxybutanoate NAD plus oxidoreductase (EC 1.1.1.30), encoded by OGR47_17880.
- HMG-CoA <-> Acetyl-CoA + Acetoacetate in the cytosol_0. S 3 hydroxy 3 methylglutaryl CoA acetoacetate lyase acetyl CoA forming (EC 4.1.3.4), encoded by OGR47_04455.
- H2O + Acetyl-CoA + Acetoacetyl-CoA -> CoA + H+ + HMG-CoA in the cytosol_0. acetyl CoA acetoacetyl CoA C acetyltransferase thioester hydrolysing carboxymethyl forming (EC 2.3.3.10, 4.1.3.5), encoded by OGR47_11000.

Genes: OGR47_11000, OGR47_04455, OGR47_17880